Pyrimidine catabolism in Prevotella disiens JCM 6334
Subsystem of AGORA2 Prevotella disiens JCM 6334, a genome-scale metabolic model of Prevotella disiens JCM 6334, version 2.01. It holds 12 reactions and 10 genes.
Reactions are grouped by the subsystem they have in other AGORA2 strains.

reaction | equation | compartment | EC | gene rule | PMID
DCMPDAi: dCMP deaminase irreversible | dCMP + H2O + H+ => dUMP + Ammonium | cytoplasm | - | g.208292.CDS.795 | -
NTD1: 5-Nucleotidase (dUMP) | dUMP + H2O => Deoxyuridine + phosphate | cytoplasm | 3.1.3.5, 3.1.3.89 | g.208292.CDS.1882 or g.208292.CDS.1889 or g.208292.CDS.1591 or g.208292.CDS.825 | -
DCTPAH: dCTP aminohydrolase (dUMP-forming) | dCTP + 2 H2O => dUMP + Ammonium + Diphosphate | cytoplasm | - | g.208292.CDS.1702 | -
DHPM1: Dihydropyrimidinase (5, 6-Dihydrouracil) | 5,6-dihydrouracil + H2O => N-carbamoyl-beta-alaninate + H+ | cytoplasm | 3.5.2.2 | g.208292.CDS.1172 | -
DHPM2: Dihydropyrimidinase (Dihydrothymine) | 5,6-dihydrothymine + H2O => 3-Ureidoisobutyrate + H+ | cytoplasm | 3.5.2.2 | g.208292.CDS.1172 | -
DUTPDP: DUTP Diphosphatase | dUTP + H2O => dUMP + H+ + Diphosphate | cytoplasm | 3.6.1.-, 3.6.1.23, 3.6.1.9 | g.208292.CDS.969 or g.208292.CDS.1900 | -
NTD2: 5-Nucleotidase (UMP) | H2O + UMP => phosphate + Uridine | cytoplasm | 3.1.3.5 | g.208292.CDS.1889 or g.208292.CDS.1882 or g.208292.CDS.1591 | -
NTD3: 5-Nucleotidase (dCMP) | dCMP + H2O => Deoxycytidine + phosphate | cytoplasm | 3.1.3.5, 3.1.3.89 | g.208292.CDS.1591 or g.208292.CDS.1882 or g.208292.CDS.1889 | -
DCYTD: Deoxycytidine Deaminase | Deoxycytidine + H2O + H+ => Deoxyuridine + Ammonium | cytoplasm | 3.5.4.5 | g.208292.CDS.1702 or g.208292.CDS.389 | -
NTD4: 5-Nucleotidase (CMP) | CMP + H2O => Cytidine + phosphate | cytoplasm | 3.1.3.5, 3.1.3.91 | g.208292.CDS.1882 or g.208292.CDS.1889 or g.208292.CDS.1591 | -
CYTD: Cytidine Deaminase | Cytidine + H2O + H+ => Ammonium + Uridine | cytoplasm | 3.5.4.5 | g.208292.CDS.1702 or g.208292.CDS.389 | -
NTD5: 5-Nucleotidase (dTMP) | dTMP + H2O => phosphate + Thymidine | cytoplasm | 3.1.3.35, 3.1.3.5, 3.1.3.89 | g.208292.CDS.1591 or g.208292.CDS.1882 or g.208292.CDS.1889 | -

Genes: g.208292.CDS.1702, g.208292.CDS.389, g.208292.CDS.795, g.208292.CDS.1172, g.208292.CDS.969, g.208292.CDS.1900, g.208292.CDS.1882, g.208292.CDS.1889, g.208292.CDS.1591, g.208292.CDS.825